Glycine, serine, alanine, and threonine metabolism in Acinetobacter baumannii AB 2008 15 45
Subsystem of AGORA2 Acinetobacter baumannii AB 2008 15 45, a genome-scale metabolic model of Acinetobacter baumannii AB 2008 15 45, version 2.01. It holds 22 reactions and 27 genes.

- ammonioacetone + Water + O2 -> Hydrogen peroxide + methylglyoxal + Ammonium in the cytosol. Aminoacetone:Oxygen Oxidoreductase (Deaminating) (Flavin-Containing) (EC 1.4.3.21, 1.4.3.4, 1.4.3.6), encoded by B752_RS0102620. Rhea 28189; KEGG R02529; MetaNetX MNXR95149.
- L-aspartate + ATP -> 4-Phospho-L-aspartate + ADP in the cytosol. aspartate kinase, irreversible, encoded by 1221256.3.3835.peg.
- L-Aspartate 4-semialdehyde + Nicotinamide adenine dinucleotide phosphate + hydrogenphosphate <-> 4-Phospho-L-aspartate + proton + Nicotinamide adenine dinucleotide phosphate - reduced in the cytosol. aspartate-semialdehyde dehydrogenase (EC 1.2.1.11), encoded by 1221256.3.190_2.peg. MetaNetX MNXR832.
- Choline + Nicotinamide adenine dinucleotide -> betaine aldehyde + proton + Nicotinamide adenine dinucleotide - reduced in the cytosol. choline dehydrogenase (EC 1.1.1.-, 1.1.1.1), encoded by B752_RS0108315. Rhea 33054; KEGG R08557; MetaNetX MNXR96697.
- betaine aldehyde + Water + Nicotinamide adenine dinucleotide -> glycine betaine + 2 proton + Nicotinamide adenine dinucleotide - reduced in the cytosol. betaine-aldehyde dehydrogenase (EC 1.2.1.8), encoded by B752_RS0108310. Rhea 15308; KEGG R02565; MetaNetX MNXR96237.
- betaine aldehyde + Water + Nicotinamide adenine dinucleotide phosphate -> glycine betaine + 2 proton + Nicotinamide adenine dinucleotide phosphate - reduced in the cytosol. betaine-aldehyde dehydrogenase (EC 1.2.1.8), encoded by B752_RS0108310. Rhea 30070; KEGG R02566; MetaNetX MNXR96238.
- O2 + D-proline -> 1-pyrroline-2-carboxylate + Hydrogen peroxide + proton in the cytosol. pro-D[c]:oxygen oxidoreductase (deaminating) (EC 1.4.3.3), encoded by B752_RS0115915. MetaNetX MNXR68756.
- proton + 3-hydroxypyruvate + Nicotinamide adenine dinucleotide - reduced <-> D-glycerate + Nicotinamide adenine dinucleotide in the cytosol. glycerate dehydrogenase (EC 1.1.1.29), encoded by B752_RS0113500. MetaNetX MNXR2769.
- proton + 3-hydroxypyruvate + Nicotinamide adenine dinucleotide phosphate - reduced <-> D-glycerate + Nicotinamide adenine dinucleotide phosphate in the cytosol. Glycerate dehydrogenase (NADP) (EC 1.1.1.79, 1.1.1.81), encoded by B752_RS0113500. MetaNetX MNXR3016.
- L-homoserine + Nicotinamide adenine dinucleotide <-> L-Aspartate 4-semialdehyde + proton + Nicotinamide adenine dinucleotide - reduced in the cytosol. homoserine dehydrogenase (NADH) (EC 1.1.1.3), encoded by 1221256.3.1075.peg or 1221256.3.2055.peg. MetaNetX MNXR3044.
- L-homoserine + Nicotinamide adenine dinucleotide phosphate <-> L-Aspartate 4-semialdehyde + proton + Nicotinamide adenine dinucleotide phosphate - reduced in the cytosol. homoserine dehydrogenase (NADPH) (EC 1.1.1.3), encoded by 1221256.3.1075.peg or 1221256.3.2055.peg. MetaNetX MNXR3045.
- ATP + L-homoserine -> ADP + proton + O-phosphonato-L-homoserine(2-) in the cytosol. homoserine kinase (EC 2.7.1.39), encoded by 1221256.3.3239_6.peg. Rhea 13988; KEGG R01771; MetaNetX MNXR100737.
- Water + O-phosphonato-L-homoserine(2-) -> hydrogenphosphate + L-threonine in the cytosol. Threonine Synthase (EC 4.2.3.1), encoded by 1221256.3.1074.peg. KEGG R01466; MetaNetX MNXR104846.
- L-threonine -> 2-Oxobutanoate + Ammonium in the cytosol. L-Threonine Deaminase (EC 4.3.1.19), encoded by 1221256.3.1024_3.peg or 1221256.3.1381_2.peg or 1221256.3.1382_2.peg or 1221256.3.2389_2.peg. KEGG R00996; MetaNetX MNXR104714.
- 3-Phospho-D-glycerate + Nicotinamide adenine dinucleotide <-> 3-phosphonatooxypyruvate(3-) + proton + Nicotinamide adenine dinucleotide - reduced in the cytosol. 3-Phospho-D-glycerateNAD+ 2-oxidoreductase (EC 1.1.1.95), encoded by 1221256.3.2861.peg. MetaNetX MNXR4184.
- 3-phosphonatooxypyruvate(3-) + L-glutamate -> 2-Oxoglutarate + O-Phospho-L-serine in the cytosol. Phosphoserine Transaminase (EC 2.6.1.52), encoded by 1221256.3.2500_2.peg. Rhea 14332; KEGG R04173; MetaNetX MNXR103225.
- Water + O-Phospho-L-serine -> hydrogenphosphate + L-serine in the cytosol. Phosphoserine Phosphatase (L-Serine) (EC 3.1.3.3), encoded by 1221256.3.1181_4.peg or 1221256.3.173_4.peg or 1221256.3.2371_4.peg or 1221256.3.34_4.peg or 1221256.3.651_4.peg. Rhea 21211; KEGG R00582; MetaNetX MNXR103260.
- L-serine + 5,6,7,8-Tetrahydrofolate <-> Glycine + Water + 5,10-Methylenetetrahydrofolate in the cytosol. Glycine Hydroxymethyltransferase, Reversible (EC 2.1.2.1), encoded by 1221256.3.2657.peg. Rhea 15484; KEGG R00945; MetaNetX MNXR100142.
- Glycine + proton + Lipoylprotein -> S-Aminomethyldihydrolipoylprotein + Carbon dioxide in the cytosol. glycine-cleavage complex (EC 1.4.4.2), encoded by B752_RS0105305. MetaNetX MNXR55549.
- S-Aminomethyldihydrolipoylprotein + 5,6,7,8-Tetrahydrofolate -> Dihydrolipolprotein + 5,10-Methylenetetrahydrofolate + Ammonium in the cytosol. glycine cleavage complex (EC 2.1.2.10), encoded by B752_RS0111835 and unknown gene. MetaNetX MNXR82977.
- Dihydrolipolprotein + Nicotinamide adenine dinucleotide -> proton + Lipoylprotein + Nicotinamide adenine dinucleotide - reduced in the cytosol. glycine-cleavage complex (EC 1.8.1.4), encoded by B752_RS0105445 or (B752_RS0111835 and B752_RS0105305) or unknown genes and B752_RS0111835). MetaNetX MNXR2572.
- D-serine -> Ammonium + Pyruvate in the cytosol. d_Serine deaminase (EC 4.3.1.18), encoded by B752_RS0108075. MetaNetX MNXR84189.

Genes: B752_RS0102620, 1221256.3.190_2.peg, 1221256.3.3835.peg, B752_RS0108310, B752_RS0108315, B752_RS0115915, B752_RS0105305, B752_RS0111835, B752_RS0105445, 1221256.3.2657.peg, B752_RS0113500, 1221256.3.1075.peg, 1221256.3.2055.peg, 1221256.3.3239_6.peg, 1221256.3.2861.peg, 1221256.3.2500_2.peg, 1221256.3.1181_4.peg, 1221256.3.173_4.peg, 1221256.3.2371_4.peg, 1221256.3.34_4.peg, 1221256.3.651_4.peg, B752_RS0108075, 1221256.3.1024_3.peg, 1221256.3.1381_2.peg, 1221256.3.1382_2.peg, 1221256.3.2389_2.peg, 1221256.3.1074.peg